Propanoate metabolism in Bifidobacterium sp MSTE12
Subsystem of AGORA2 Bifidobacterium sp MSTE12, a genome-scale metabolic model of Bifidobacterium sp MSTE12, version 2.01. It holds 4 reactions and 7 genes.

1. Acetoacetyl Coenzyme A:Acetate Coa-Transferase, EC 6.2.1.16
   Acetoacetate + ATP + CoA → Acetoacetyl-CoA + AMP + Diphosphate  (cytosol)
   Genes: (HMPREF1494_RS05925 or HMPREF1494_RS07765 or HMPREF1494_RS00385 or HMPREF1494_RS07740) and unknown gene

2. 2-Oxobutanoate formate lyase, EC 2.3.1.54
   2-Oxobutanoate + CoA → Formate + Propanoyl-CoA  (cytosol)
   Genes: HMPREF1494_RS07035

3. Phosphate acetyltransferase, EC 2.3.1.8
   phosphate + Propanoyl-CoA → CoA + Propanoyl phosphate  (cytosol)
   Genes: HMPREF1494_RS00575

4. Propionate kinase, EC 2.7.2.1
   ADP + Propanoyl phosphate ⇌ ATP + Propionate  (cytosol)
   Genes: HMPREF1494_RS00570